Reactions with no subsystem in Bacteroides finegoldii DSM 17565 (part 2 of 2)
Subsystem of . (ModelSEED/MicrobiomeNotebooks), a genome-scale metabolic model of Bacteroides finegoldii DSM 17565. It holds 241 reactions and 261 genes.

117. UDP-N-acetylmuramoyl-L-alanyl-D-gamma-glutamyl-meso-2,6-diaminopimelate-D-alanine L,D-carboxypeptidase (rxn09359_c0)
   H2O + UDP-N-acetylmuramoyl-L-alanyl-D-gamma-glutamyl-meso-2,6-diaminopimelate-D-alanine <=> D-Alanine + UDP-N-acetylmuramoyl-L-alanyl-D-gamma-glutamyl-meso-2-6-diaminopimelate  (cytosol)
   Genes: DLBDDB_06230

118. murein D,D-carboxypeptidase (murein5px4p) (periplasm) (rxn08890_c0), EC 3.4.16.4
   H2O + two disacharide linked murein units, pentapeptide crosslinked tetrapeptide (A2pm->D-ala) (middle of chain) <=> D-Alanine + two disacharide linked murein units, tetrapeptide corsslinked tetrapeptide (A2pm->D-ala) (middle of chain)  (cytosol)
   Genes: DLBDDB_03055 or DLBDDB_04305

119. murein D,D-endopeptidase (murein4px4p) (periplasm) (rxn08895_c0)
   H2O + two disacharide linked murein units, tetrapeptide corsslinked tetrapeptide (A2pm->D-ala) (middle of chain) <=> two linked disacharide tetrapeptide murein units (uncrosslinked, middle of chain)  (cytosol)
   Genes: DLBDDB_03055 or DLBDDB_04305

120. CDP-diacylglycerol synthetase (n-C12:0) (rxn08306_c0), EC 2.7.7.41
   CTP + 1,2-didodecanoyl-sn-glycerol 3-phosphate => PPi + H+ + CDP-1,2-didodecanoylglycerol  (cytosol)
   Genes: DLBDDB_07360 or DLBDDB_09740

121. 7-methyl-3-oxo-octanoyl-ACP:NADP+ oxidoreductase (rxn05389_c0), EC 1.1.1.0
   NADPH + H+ + 7-methyl-3-oxo-octanoyl-ACP <=> NADP + 7-methyl-3-hydroxy-octanoyl-ACP  (cytosol)
   Genes: DLBDDB_00930

122. 7-methyl-3-hydroxy-octanoyl-ACP hydro-lyase (rxn05390_c0), EC 4.2.1.0
   7-methyl-3-hydroxy-octanoyl-ACP <=> H2O + 7-methyl-trans-oct-2-enoyl-ACP  (cytosol)
   Genes: DLBDDB_08705

123. 7-methyl-trans-oct-2-enoyl-ACP:NAD+ oxidoreductase (A-specific) (rxn05440_c0), EC 1.3.1.0
   NADH + H+ + 7-methyl-trans-oct-2-enoyl-ACP => NAD + 7-methyl-octanoyl-ACP  (cytosol)
   Genes: DLBDDB_08660

124. aminopeptidase (rxn12643_c0), EC 3.4.13.18
   H2O + Ala-Leu => L-Alanine + L-Leucine  (cytosol)
   Genes: DLBDDB_05800 or DLBDDB_12355

125. isotetradecanoyl-lipoteichoic acid synthesis (n=24), linked, unsubstituted (rxn10294_c0), EC 2.7.8.12
   24 CDPglycerol + Diglucosyl-1,2 diisotetradecanoylglycerol <=> 24 CMP + 24 H+ + Isotetradecanoyllipoteichoic acid (n=24), linked, unsubstituted  (cytosol)
   Genes: DLBDDB_02455

126. isotetradecanoyl-lipoteichoic acid synthesis (n=24), linked, N-acetylglucosamine substituted (rxn10312_c0), EC 2.7.8.-
   24 UDP-N-acetylglucosamine + Isotetradecanoyllipoteichoic acid (n=24), linked, unsubstituted <=> 24 UDP + Isotetradecanoyllipoteichoic acid (n=24), linked, N-acetyl-D-glucosamine  (cytosol)
   Genes: DLBDDB_12205 or DLBDDB_13385 or DLBDDB_14580

127. FACOAL170(anteiso) (rxn05251_c0), EC 6.2.1.3
   ATP + CoA + fa12 => PPi + AMP + fa12coa  (cytosol)
   Genes: DLBDDB_00055 or DLBDDB_01725 or DLBDDB_02055 or DLBDDB_13040 or DLBDDB_15480

128. 14-methyl-3-oxo-pentadecanoyl-ACP:NADP+ oxidoreductase (rxn05430_c0), EC 1.1.1.0
   NADPH + H+ + 14-methyl-3-oxo-pentadecanoyl-ACP <=> NADP + 14-methyl-3-hydroxy-pentadecanoyl-ACP  (cytosol)
   Genes: DLBDDB_00930

129. polyphosphate kinase (rxn09176_c0), EC 2.7.4.1
   ATP + Phosphate <=> ADP + PPi  (cytosol)
   Genes: DLBDDB_20275

130. dTDP-6-deoxy-L-mannose:NADP+ 4-oxidoreductase (rxn03269_c0), EC 1.1.1.133
   NADP + GDP-L-rhamnose <=> NADPH + H+ + GDP-4-oxo-L-rhamnose  (cytosol)
   Genes: DLBDDB_19290

131. 6-methyl-3-oxo-octanoyl-ACP:NADP+ oxidoreductase (rxn05364_c0), EC 1.1.1.0
   NADPH + H+ + 6-methyl-3-oxo-octanoyl-ACP <=> NADP + 6-methyl-3-hydroxy-octanoyl-ACP  (cytosol)
   Genes: DLBDDB_00930

132. CDP-diacylglycerol synthetase (n-C16:1) (rxn08310_c0), EC 2.7.7.41
   CTP + 1,2-dihexadec-9-enoyl-sn-glycerol 3-phosphate => PPi + H+ + CDP-1,2-dihexadec-9-enoylglycerol  (cytosol)
   Genes: DLBDDB_07360 or DLBDDB_09740

133. anteisopentadecanoyl-phosphatidate cytidylyltransferase (rxn10224_c0), EC 2.7.7.41
   CTP + 1,2-dianteisopentadecanoyl-sn-glycerol 3-phosphate => PPi + H+ + CDP-1,2-dianteisopentadecanoylglycerol  (cytosol)
   Genes: DLBDDB_07360 or DLBDDB_09740

134. 12-methyl-3-oxo-tetra-decanoyl-ACP:NADP+ oxidoreductase (rxn05376_c0), EC 1.1.1.0
   NADPH + H+ + 12-methyl-3-oxo-tetra-decanoyl-ACP <=> NADP + 12-methyl-3-hydroxy-tetra-decanoyl-ACP  (cytosol)
   Genes: DLBDDB_00930

135. 14-methyl-3-oxo-hexa-decanoyl-ACP:NADP+ oxidoreductase (rxn05380_c0), EC 1.1.1.0
   NADPH + H+ + 14-methyl-3-oxo-hexa-decanoyl-ACP <=> NADP + 14-methyl-3-hydroxy-hexa-decanoyl-ACP  (cytosol)
   Genes: DLBDDB_00930

136. 14-methyl-3-hydroxy-hexa-decanoyl-ACP hydro-lyase (rxn05381_c0), EC 4.2.1.0
   14-methyl-3-hydroxy-hexa-decanoyl-ACP <=> H2O + 14-methyl-trans-hexa-dec-2-enoyl-ACP  (cytosol)
   Genes: DLBDDB_08705

137. 14-methyl-trans-hexa-dec-2-enoyl-ACP:NAD+ oxidoreductase (A-specific) (rxn05438_c0), EC 1.3.1.0
   NADH + H+ + 14-methyl-trans-hexa-dec-2-enoyl-ACP => NAD + 14-methyl-hexa-decanoyl-ACP  (cytosol)
   Genes: DLBDDB_08660

138. Adenosine 3',5'-bisphosphate 3'-phosphohydrolase (rxn00137_c0), EC 3.1.3.7
   H2O + Adenosine 3-5-bisphosphate => Phosphate + AMP  (cytosol)
   Genes: DLBDDB_15850 or DLBDDB_07135

139. NADH:hydrogen-peroxide oxidoreductase (rxn00066_c0), EC 1.11.1.1
   NADH + H2O2 + H+ => 2 H2O + NAD  (cytosol)
   Genes: DLBDDB_05585 and DLBDDB_05590 and DLBDDB_05590

140. fatty-acid--CoA ligase (hexadecenoate), peroxisomal (rxn09450_c0)
   ATP + CoA + hexadecenoate => PPi + AMP + Hexadecenoyl-CoA  (cytosol)
   Genes: DLBDDB_00055 or DLBDDB_01725 or DLBDDB_02055 or DLBDDB_13040 or DLBDDB_15480

141. 1-Deoxy-D-xylulose kinase (rxn08380_c0), EC 2.7.1.-
   ATP + 1-Deoxy-D-xylulose => ADP + H+ + 1-deoxy-D-xylulose5-phosphate  (cytosol)
   Genes: DLBDDB_13525

142. 11-methyl-3-oxo-dodecanoyl-ACP:NADP+ oxidoreductase (rxn05397_c0), EC 1.1.1.0
   NADPH + H+ + 11-methyl-3-oxo-dodecanoyl-ACP <=> NADP + 11-methyl-3-hydroxy-dodecanoyl-ACP  (cytosol)
   Genes: DLBDDB_00930

143. 11-methyl-3-hydroxy-dodecanoyl-ACP hydro-lyase (rxn05398_c0), EC 4.2.1.0
   11-methyl-3-hydroxy-dodecanoyl-ACP <=> H2O + 11-methyl-trans-dodec-2-enoyl-ACP  (cytosol)
   Genes: DLBDDB_08705

144. 11-methyl-trans-dodec-2-enoyl-ACP:NAD+ oxidoreductase (A-specific) (rxn05442_c0), EC 1.3.1.0
   NADH + H+ + 11-methyl-trans-dodec-2-enoyl-ACP => NAD + 11-methyl-dodecanoyl-ACP  (cytosol)
   Genes: DLBDDB_08660

145. 15-methyl-3-oxo-hexa-decanoyl-ACP:NADP+ oxidoreductase (rxn05405_c0), EC 1.1.1.0
   NADPH + H+ + 15-methyl-3-oxo-hexa-decanoyl-ACP <=> NADP + 15-methyl-3-hydroxy-hexa-decanoyl-ACP  (cytosol)
   Genes: DLBDDB_00930

146. 15-methyl-3-hydroxy-hexa-decanoyl-ACP hydro-lyase (rxn05406_c0), EC 4.2.1.0
   15-methyl-3-hydroxy-hexa-decanoyl-ACP <=> H2O + 15-methyl-trans-hexa-dec-2-enoyl-ACP  (cytosol)
   Genes: DLBDDB_08705

147. 15-methyl-trans-hexa-dec-2-enoyl-ACP:NAD+ oxidoreductase (A-specific) (rxn05444_c0), EC 1.3.1.0
   NADH + H+ + 15-methyl-trans-hexa-dec-2-enoyl-ACP => NAD + 15-methyl-hexa-decanoyl-ACP  (cytosol)
   Genes: DLBDDB_08660

148. 1-octadec-7-enoyl-sn-glycerol 3-phosphate O-acyltransferase (n-C18:1) (rxn08089_c0), EC 2.3.1.51
   H+ + Octadecenoyl-ACP + 1-octadec-11-enoyl-sn-glycerol 3-phosphate => ACP + 1,2-dioctadec-11-enoyl-sn-glycerol 3-phosphate  (cytosol)
   Genes: DLBDDB_09735 or DLBDDB_16600

149. CDP-diacylglycerol synthetase (n-C18:1) (rxn08312_c0), EC 2.7.7.41
   CTP + 1,2-dioctadec-11-enoyl-sn-glycerol 3-phosphate => PPi + H+ + CDP-1,2-dioctadec-11-enoylglycerol  (cytosol)
   Genes: DLBDDB_07360 or DLBDDB_09740

150. anteisoheptadecanoyl-phosphatidate cytidylyltransferase (rxn10221_c0), EC 2.7.7.41
   CTP + 1,2-dianteisoheptadecanoyl-sn-glycerol 3-phosphate => PPi + H+ + CDP-1,2-dianteisoheptadecanoylglycerol  (cytosol)
   Genes: DLBDDB_07360 or DLBDDB_09740

151. 3-hydroxyacyl-[acyl-carrier-protein] dehydratase (n-C18:0) (rxn07979_c0), EC 4.2.1.61
   R-3-Hydroxyoctadecanoyl-acyl-carrierprotein- <=> H2O + trans-octadec-2-enoyl-[acyl-carrier protein]  (cytosol)
   Genes: DLBDDB_08705

152. enoyl-[acyl-carrier-protein] reductase (NADH) (n-C18:0) (rxn08396_c0), EC 1.3.1.9
   NADH + H+ + trans-octadec-2-enoyl-[acyl-carrier protein] <=> NAD + Octadecanoyl-ACP  (cytosol)
   Genes: DLBDDB_08660

153. teichuronic acid (n=45), unlinked, GalNAc-GlcA repeated (rxn09996_c0)
   45 UDPglucuronate + 45 UDP-N-acetyl-D-galactosamine <=> 45 UDP + 45 UMP + teichuronic acid (GlcA + GalNac, 45 repeating unit)  (cytosol)
   Genes: DLBDDB_02400 and DLBDDB_14785

154. 2-Acetolactate methylmutase (rxn02187_c0), EC 5.4.99.3
   ALCTT <=> 2-Oxo-3-hydroxyisovalerate  (cytosol)
   Genes: DLBDDB_20750

155. 3-Oxooctodecanoyl-ACP:malonyl-[acyl-carrier-protein] C-acyltransferase (decarboxylating) (rxn05460_c0), EC 2.3.1.0
   hexadecanoyl-acp + Malonyl-acyl-carrierprotein- => CO2 + ACP + 3-Oxooctodecanoyl-ACP  (cytosol)
   Genes: DLBDDB_02510

156. 3-Hydroxyoctodecanoyl-ACP:NADP+ oxidoreductase (rxn05461_c0), EC 1.1.1.0
   NADPH + H+ + 3-Oxooctodecanoyl-ACP <=> NADP + 3-Hydroxyoctodecanoyl-ACP  (cytosol)
   Genes: DLBDDB_00930 or DLBDDB_00930 or DLBDDB_09880

157. trans-Octodec-2-enoyl-ACP hydro-lyase (rxn05462_c0), EC 4.2.1.0
   3-Hydroxyoctodecanoyl-ACP <=> H2O + trans-Octodec-2-enoyl-ACP  (cytosol)
   Genes: DLBDDB_08705

158. trans-Octodec-2-enoyl-ACP:NAD+ oxidoreductase (A-specific) (rxn05464_c0), EC 1.3.1.0
   NADH + H+ + trans-Octodec-2-enoyl-ACP => NAD + Octodecanoyl-ACP  (cytosol)
   Genes: DLBDDB_08660

159. anteisopentadecanoyl-lipoteichoic acid synthesis (n=24), linked, unsubstituted (rxn10296_c0), EC 2.7.8.12
   24 CDPglycerol + Diglucosyl-1,2 dianteisopentadecanoylglycerol <=> 24 CMP + 24 H+ + Anteisopentadecanoyllipoteichoic acid (n=24), linked, unsubstituted  (cytosol)
   Genes: DLBDDB_02455

160. anteisopentadecanoyl-lipoteichoic acid synthesis (n=24), linked, N-acetylglucosamine substituted (rxn10314_c0), EC 2.7.8.-
   24 UDP-N-acetylglucosamine + Anteisopentadecanoyllipoteichoic acid (n=24), linked, unsubstituted <=> 24 UDP + Anteisopentadecanoyllipoteichoic acid (n=24), linked, N-acetyl-D-glucosamine  (cytosol)
   Genes: DLBDDB_12205 or DLBDDB_13385 or DLBDDB_14580

161. 9-methyl-3-oxo-decanoyl-ACP:NADP+ oxidoreductase (rxn05393_c0), EC 1.1.1.0
   NADPH + H+ + 9-methyl-3-oxo-decanoyl-ACP <=> NADP + 9-methyl-3-hydroxy-decanoyl-ACP  (cytosol)
   Genes: DLBDDB_00930

162. anteisoheptadecanoyl-lipoteichoic acid synthesis (n=24), linked, unsubstituted (rxn10293_c0), EC 2.7.8.12
   24 CDPglycerol + Diglucosyl-1,2 dianteisoheptadecanoylglycerol <=> 24 CMP + 24 H+ + Anteisoheptadecanoyllipoteichoic acid (n=24), linked, unsubstituted  (cytosol)
   Genes: DLBDDB_02455

163. DNA synthesis (rxn05294_c0)
   0.516638 dATP + 0.516638 dCTP + 0.516638 dGTP + 0.516638 TTP => DNA + 2.06655 PPi  (cytosol)
   Genes: DLBDDB_11240 and DLBDDB_13815 and (DLBDDB_10725 or DLBDDB_10745) and (DLBDDB_02930 or DLBDDB_03375 or DLBDDB_10510) and DLBDDB_01865 and DLBDDB_11115 and (DLBDDB_05545 or DLBDDB_12655 or DLBDDB_16545 or DLBDDB_17810) and (DLBDDB_06970 or DLBDDB_12785) and DLBDDB_00005 and DLBDDB_13910 and DLBDDB_02190 and DLBDDB_00250 and (DLBDDB_03100 or DLBDDB_06970 or DLBDDB_08220 or DLBDDB_08225 or DLBDDB_09575 or DLBDDB_12235 or DLBDDB_12640 or DLBDDB_12785 or DLBDDB_14845 or DLBDDB_16360 or DLBDDB_17825 or DLBDDB_18190 or DLBDDB_21215) and DLBDDB_00810

164. FACOAL140(ISO) (rxn05247_c0), EC 6.2.1.3
   ATP + CoA + fa1 => PPi + AMP + fa1coa  (cytosol)
   Genes: DLBDDB_00055 or DLBDDB_01725 or DLBDDB_02055 or DLBDDB_13040 or DLBDDB_15480

165. CDP-diacylglycerol synthetase (n-C16:0) (rxn08309_c0), EC 2.7.7.41
   CTP + 1,2-dihexadecanoyl-sn-glycerol 3-phosphate => PPi + H+ + CDP-1,2-dihexadecanoylglycerol  (cytosol)
   Genes: DLBDDB_07360 or DLBDDB_09740

166. 9-methyl-trans-dec-2-enoyl-ACP:NAD+ oxidoreductase (A-specific) (rxn05441_c0), EC 1.3.1.0
   NADH + H+ + 9-methyl-trans-dec-2-enoyl-ACP => NAD + 9-methyl-decanoyl-ACP  (cytosol)
   Genes: DLBDDB_08660

167. PPTT (rxn03892_c0), EC 2.5.1.-, 2.5.1.33
   Isopentenyldiphosphate + pendp => PPi + H+ + all-trans-Hexaprenyl diphosphate  (cytosol)
   Genes: DLBDDB_04065

168. trans-hexaprenyltranstransferase (rxn03891_c0), EC 2.5.1.-, 2.5.1.30
   Isopentenyldiphosphate + all-trans-Hexaprenyl diphosphate => PPi + H+ + all-trans-Heptaprenyl diphosphate  (cytosol)
   Genes: DLBDDB_04065

169. rxn12008 (rxn12008_c0), EC 2.5.1.-
   Isopentenyldiphosphate + all-trans-Heptaprenyl diphosphate => PPi + H+ + Farnesylfarnesylgeraniol  (cytosol)
   Genes: DLBDDB_04065

170. 4-methyl-trans-pent-2-enoyl-ACP:NAD+ oxidoreductase (A-specific) (rxn05445_c0), EC 1.3.1.0
   NADH + H+ + 4-methyl-trans-pent-2-enoyl-ACP => NAD + 4-methyl-pentanoyl-ACP  (cytosol)
   Genes: DLBDDB_08660

171. 12-methyl-trans-tridec-2-enoyl-ACP:NAD+ oxidoreductase (A-specific) (rxn05449_c0), EC 1.3.1.0
   NADH + H+ + 12-methyl-trans-tridec-2-enoyl-ACP => NAD + 12-methyl-tridecanoyl-ACP  (cytosol)
   Genes: DLBDDB_08660

172. Glycerone phosphate phosphohydrolase (alkaline optimum) (rxn00743_c0), EC 3.1.3.1, 3.1.3.2
   H2O + Glycerone-phosphate => Phosphate + Glycerone  (cytosol)
   Genes: DLBDDB_01355 or DLBDDB_07095 or DLBDDB_07100 or DLBDDB_09335

173. FACOAL170(ISO) (rxn05252_c0), EC 6.2.1.3
   ATP + CoA + fa11 => PPi + AMP + fa11coa  (cytosol)
   Genes: DLBDDB_00055 or DLBDDB_01725 or DLBDDB_02055 or DLBDDB_13040 or DLBDDB_15480

174. isopentadecanoyl-lipoteichoic acid synthesis (n=24), linked, unsubstituted (rxn10295_c0), EC 2.7.8.12
   24 CDPglycerol + Diglucosyl-1,2 diisopentadecanoylglycerol <=> 24 CMP + 24 H+ + Isopentadecanoyllipoteichoic acid (n=24), linked, unsubstituted  (cytosol)
   Genes: DLBDDB_02455

175. isopentadecanoyl-lipoteichoic acid synthesis (n=24), linked, N-acetylglucosamine substituted (rxn10313_c0), EC 2.7.8.-
   24 UDP-N-acetylglucosamine + Isopentadecanoyllipoteichoic acid (n=24), linked, unsubstituted <=> 24 UDP + Isopentadecanoyllipoteichoic acid (n=24), linked, N-acetyl-D-glucosamine  (cytosol)
   Genes: DLBDDB_12205 or DLBDDB_13385 or DLBDDB_14580

176. FACOAL150(ISO) (rxn05249_c0), EC 6.2.1.3
   ATP + CoA + fa3 => PPi + AMP + fa3coa  (cytosol)
   Genes: DLBDDB_00055 or DLBDDB_01725 or DLBDDB_02055 or DLBDDB_13040 or DLBDDB_15480

177. isopentadecanoyl-phosphatidate cytidylyltransferase (rxn10223_c0), EC 2.7.7.41
   CTP + 1,2-diisopentadecanoyl-sn-glycerol 3-phosphate => PPi + H+ + CDP-1,2-diisopentadecanoylglycerol  (cytosol)
   Genes: DLBDDB_07360 or DLBDDB_09740

178. Dihydrolipoamide:NAD+ oxidoreductase (rxn01241_c0), EC 1.8.1.4
   NAD + Dihydrolipoamide <=> NADH + H+ + Lipoamide  (cytosol)
   Genes: DLBDDB_04310 or DLBDDB_01875 or DLBDDB_10425

179. murein D,D-endopeptidase (murein4px4px4p) (periplasm) (rxn08898_c0)
   H2O + three disacharide linked murein units (tetrapeptide crosslinked tetrapeptide (A2pm->D-ala) & tetrapeptide corsslinked tetrapeptide (A2pm->D-ala)) (middle of chain) <=> three disacharide linked murein units (tetrapeptide crosslinked tetrapeptide (A2pm->D-ala), one uncrosslinked tetrapaptide) (middle of chain)  (cytosol)
   Genes: DLBDDB_03055 or DLBDDB_04305

180. 3-(indol-3-yl)pyruvate:ferredoxin oxidoreductase (decarboxylating,CoA-indole-acetylating) (rxn07193_c0), EC 1.2.7.8
   CoA + Indolepyruvate + Oxidizedferredoxin <=> CO2 + S-2-(Indol-3-yl)acetyl-CoA + Reducedferredoxin  (cytosol)
   Genes: DLBDDB_15755 and DLBDDB_15750

181. 6-methyl-3-oxo-heptanoyl-ACP:NADP+ oxidoreductase (rxn05414_c0), EC 1.1.1.0
   NADPH + H+ + 6-methyl-3-oxo-heptanoyl-ACP <=> NADP + 6-methyl-3-hydroxy-heptanoyl-ACP  (cytosol)
   Genes: DLBDDB_00930

182. 8-methyl-trans-non-2-enoyl-ACP:NAD+ oxidoreductase (A-specific) (rxn05447_c0), EC 1.3.1.0
   NADH + H+ + 8-methyl-trans-non-2-enoyl-ACP => NAD + 8-methyl-nonanoyl-ACP  (cytosol)
   Genes: DLBDDB_08660

183. myristoyl-lipoteichoic acid synthesis (n=24), linked, unsubstituted (rxn10290_c0), EC 2.7.8.12
   24 CDPglycerol + Diglucosyl-1,2 dimyristoylglycerol <=> 24 CMP + 24 H+ + Myristoyllipoteichoic acid (n=24), linked, unsubstituted  (cytosol)
   Genes: DLBDDB_02455

184. myristoyl-lipoteichoic acid synthesis (n=24), linked, N-acetylglucosamine substituted (rxn10308_c0), EC 2.7.8.-
   24 UDP-N-acetylglucosamine + Myristoyllipoteichoic acid (n=24), linked, unsubstituted <=> 24 UDP + Myristoyllipoteichoic acid (n=24), linked, N-acetyl-D-glucosamine  (cytosol)
   Genes: DLBDDB_12205 or DLBDDB_13385 or DLBDDB_14580

185. Undecaprenyl-diphospho-N-acetylmuramoyl-(N-acetylglucosamine)- (rxn03409_c0), EC 6.3.1.2
   ATP + NH3 + Undecaprenyl-diphospho-N-acetylmuramoyl--N-acetylglucosamine-L-ala-D-glu-meso-2-6-diaminopimeloyl-D-ala-D-ala => ADP + Phosphate + H+ + Undecaprenyl-diphospho-N-acetylmuramoyl-(N-acetylglucosamine)-L-alanyl-D-glutaminyl-meso-2,6-diaminopimeloyl-D-alanyl-D-alanine  (cytosol)
   Genes: DLBDDB_13495

186. Peptidoglycan subunit synthesis (rxn10199_c0)
   Undecaprenyl-diphospho-N-acetylmuramoyl--N-acetylglucosamine-L-ala-D-glu-meso-2-6-diaminopimeloyl-D-ala-D-ala + Peptidoglycan polymer (n-1 subunits) <=> Bactoprenyl diphosphate + Peptidoglycan polymer (n subunits)  (cytosol)
   Genes: DLBDDB_16895

187. CDP-glycerol:poly(glycerophosphate) glycerophosphotransferase (rxn10192_c0), EC 2.7.8.12
   45 CDPglycerol + N-Acetyl-beta-D-mannosaminyl-1,4-N-acetyl-D- glucosaminyldiphosphoundecaprenol <=> 45 CMP + 45 H+ + Prenol-45n teichoic acid  (cytosol)
   Genes: DLBDDB_02455

188. mRNA synthesis (rxn05295_c0)
   0.400316 CTP + 0.645033 GTP + 0.432248 UTP + 0.524271 ATP => mRNA + 2.00187 PPi  (cytosol)
   Genes: DLBDDB_02260 and DLBDDB_04210 and DLBDDB_05830 and DLBDDB_11405 and (DLBDDB_01750 or DLBDDB_01755) and DLBDDB_20155 and DLBDDB_04115

189. 3-hydroxyacyl-[acyl-carrier-protein] dehydratase (n-C14:1) (rxn07977_c0), EC 4.2.1.61
   (R)-3-hydroxy-cis-myristol-7-eoyl-[acyl-carrier protein] <=> H2O + trans-3-cis-7-myristoleoyl-[acyl-carrier protein]  (cytosol)
   Genes: DLBDDB_08705

190. 8-methyl-3-oxo-decanoyl-ACP:NADP+ oxidoreductase (rxn05368_c0), EC 1.1.1.0
   NADPH + H+ + 8-methyl-3-oxo-decanoyl-ACP <=> NADP + 8-methyl-3-hydroxy-decanoyl-ACP  (cytosol)
   Genes: DLBDDB_00930

191. palmitoyl-lipoteichoic acid synthesis (n=24), linked, unsubstituted (rxn10289_c0), EC 2.7.8.12
   24 CDPglycerol + Diglucosyl-1,2 dipalmitoylglycerol <=> 24 CMP + 24 H+ + Palmitoyllipoteichoic acid (n=24), linked, unsubstituted  (cytosol)
   Genes: DLBDDB_02455

192. palmitoyl-lipoteichoic acid synthesis (n=24), linked, N-acetylglucosamine substituted (rxn10307_c0), EC 2.7.8.-
   24 UDP-N-acetylglucosamine + Palmitoyllipoteichoic acid (n=24), linked, unsubstituted <=> 24 UDP + Palmitoyllipoteichoic acid (n=24), linked, N-acetyl-D-glucosamine  (cytosol)
   Genes: DLBDDB_12205 or DLBDDB_13385 or DLBDDB_14580

193. 4-methyl-3-oxo-hexanoyl-ACP:NADP+ oxidoreductase (rxn05360_c0), EC 1.1.1.0
   NADPH + H+ + 4-methyl-3-oxo-hexanoyl-ACP <=> NADP + 4-methyl-3-hydroxy-hexanoyl-ACP  (cytosol)
   Genes: DLBDDB_00930

194. 4-methyl-3-hydroxy-hexanoyl-ACP hydro-lyase (rxn05361_c0), EC 4.2.1.0
   4-methyl-3-hydroxy-hexanoyl-ACP <=> H2O + 4-methyl-trans-hex-2-enoyl-ACP  (cytosol)
   Genes: DLBDDB_08705

195. 4-methyl-trans-hex-2-enoyl-ACP:NAD+ oxidoreductase (A-specific) (rxn05433_c0), EC 1.3.1.0
   NADH + H+ + 4-methyl-trans-hex-2-enoyl-ACP => NAD + 4-methyl-hexanoyl-ACP  (cytosol)
   Genes: DLBDDB_08660

196. protein-dithiol:NADP+ oxidoreductase (rxn06526_c0), EC 1.8.1.8
   NADP + Protein dithiol <=> NADPH + H+ + Protein disulfide  (cytosol)
   Genes: DLBDDB_16740

197. Cystathionine L-homocysteine-lyase (deaminating) (rxn00950_c0), EC 4.4.1.8
   H2O + Cystathionine => NH3 + Pyruvate + Homocysteine  (cytosol)
   Genes: DLBDDB_07690

198. UTP:pyruvate 2-O-phosphotransferase (rxn00460_c0), EC 2.7.1.40
   Pyruvate + UTP => UDP + Phosphoenolpyruvate + H+  (cytosol)
   Genes: DLBDDB_05360

199. CTP:pyruvate 2-O-phosphotransferase (rxn00411_c0), EC 2.7.1.40
   Pyruvate + CTP => Phosphoenolpyruvate + H+ + CDP  (cytosol)
   Genes: DLBDDB_05360

200. 4-amino-2-methyl-5-phosphomethylpyrimidine synthetase (rxn08131_c0)
   H2O + NAD + AIR <=> NADH + 2 Formate + 4 H+ + 4-Amino-5-phosphomethyl-2-methylpyrimidine  (cytosol)
   Genes: DLBDDB_12830

201. isoheptadecanoyl-phosphatidate cytidylyltransferase (rxn10220_c0), EC 2.7.7.41
   CTP + 1,2-diisoheptadecanoyl-sn-glycerol 3-phosphate => PPi + H+ + CDP-1,2-diisoheptadecanoylglycerol  (cytosol)
   Genes: DLBDDB_07360 or DLBDDB_09740

202. 10-methyl-3-oxo-dodecanoyl-ACP:NADP+ oxidoreductase (rxn05372_c0), EC 1.1.1.0
   NADPH + H+ + 10-methyl-3-oxo-dodecanoyl-ACP <=> NADP + 10-methyl-3-hydroxy-dodecanoyl-ACP  (cytosol)
   Genes: DLBDDB_00930

203. 10-methyl-3-hydroxy-dodecanoyl-ACP hydro-lyase (rxn05373_c0), EC 4.2.1.0
   10-methyl-3-hydroxy-dodecanoyl-ACP <=> H2O + 10-methyl-trans-dodec-2-enoyl-ACP  (cytosol)
   Genes: DLBDDB_08705

204. 10-methyl-trans-dodec-2-enoyl-ACP:NAD+ oxidoreductase (A-specific) (rxn05436_c0), EC 1.3.1.0
   NADH + H+ + 10-methyl-trans-dodec-2-enoyl-ACP => NAD + 10-methyl-dodecanoyl-ACP  (cytosol)
   Genes: DLBDDB_08660

205. 12-methyl-3-oxo-tridecanoyl-ACP:NADP+ oxidoreductase (rxn05426_c0), EC 1.1.1.0
   NADPH + H+ + 12-methyl-3-oxo-tridecanoyl-ACP <=> NADP + 12-methyl-3-hydroxy-tridecanoyl-ACP  (cytosol)
   Genes: DLBDDB_00930

206. polyphosphate kinase (rxn00104_c0), EC 2.7.4.1
   ATP + PPi + H+ <=> ADP + Triphosphate  (cytosol)
   Genes: DLBDDB_20275

207. adenylate kinase (Inorganic triphosphate) (rxn10052_c0)
   AMP + Triphosphate <=> ADP + PPi  (cytosol)
   Genes: DLBDDB_09490

208. [c0] (rxn42230_c0), EC 2.5.1.17
   2 ATP + Reduced-Flavoproteins + 2 Cbi(II) <=> 3 H+ + 2 Triphosphate + 2 Adenosyl cobinamide + Oxidized-Flavoproteins  (cytosol)
   Genes: DLBDDB_01940

209. fatty-acid--CoA ligase (octadecenoate) (rxn09448_c0)
   ATP + CoA + octadecenoate => PPi + AMP + Octadecenoyl-CoA  (cytosol)
   Genes: DLBDDB_00055 or DLBDDB_01725 or DLBDDB_02055 or DLBDDB_13040 or DLBDDB_15480

210. Nucleoside triphosphate pyrophosphorylase (dttp) (rxn09014_c0), EC 3.6.1.-
   H2O + TTP => PPi + 2 H+ + dTMP  (cytosol)
   Genes: DLBDDB_09285

211. 4-(phosphonooxy)threonine:NAD oxidoreductase (rxn11663_c0), EC 1.1.1.262
   NAD + 4-(Phosphonooxy)-threonine => NADH + CO2 + 3-Amino-2-oxopropyl phosphate  (cytosol)
   Genes: DLBDDB_09390

212. trans,trans,cis-geranylgeranyl-diphosphate:isopentenyl-diphosphategeranylgeranylcistransferase (rxn14061_c0), EC 2.5.1.-, 2.5.1.31
   Isopentenyldiphosphate + trans,trans,cis-Geranylgeranyl diphosphate => PPi + H+ + ditrans,dicis-Pentaprenyl diphosphate  (cytosol)
   Genes: DLBDDB_01265

213. ditrans,dicis-pentaprenyl-diphosphate:isopentenyl-diphosphatepentaprenylcistransferase (rxn14333_c0), EC 2.5.1.-, 2.5.1.31
   Isopentenyldiphosphate + ditrans,dicis-Pentaprenyl diphosphate => PPi + H+ + ditrans,tricis-Hexaprenyl diphosphate  (cytosol)
   Genes: DLBDDB_01265

214. ditrans,tricis-hexaprenyl-diphosphate:isopentenyl-diphosphatehexaprenylcistransferase (rxn14334_c0), EC 2.5.1.-, 2.5.1.31
   Isopentenyldiphosphate + ditrans,tricis-Hexaprenyl diphosphate => PPi + H+ + ditrans,tetracis-Heptaprenyl diphosphate  (cytosol)
   Genes: DLBDDB_01265

215. ditrans,tetracis-heptaprenyl-diphosphate:isopentenyl-diphosphateheptaprenylcistransferase (rxn14040_c0), EC 2.5.1.-, 2.5.1.31
   Isopentenyldiphosphate + ditrans,tetracis-Heptaprenyl diphosphate => PPi + H+ + ditrans,pentacis-Octaprenyl diphosphate  (cytosol)
   Genes: DLBDDB_01265

216. ditrans,pentacis-octaprenyl-diphosphate:isopentenyl-diphosphateoctaprenylcistransferase (rxn14011_c0), EC 2.5.1.-, 2.5.1.31
   Isopentenyldiphosphate + ditrans,pentacis-Octaprenyl diphosphate => PPi + H+ + ditrans,hexacis-Nonaprenyl diphosphate  (cytosol)
   Genes: DLBDDB_01265

217. ditrans,hexacis-nonaprenyl-diphosphate:isopentenyl-diphosphatenonaprenylcistransferase (rxn13957_c0), EC 2.5.1.-, 2.5.1.31
   Isopentenyldiphosphate + ditrans,hexacis-Nonaprenyl diphosphate => PPi + H+ + all trans Decaprenyl diphosphate  (cytosol)
   Genes: DLBDDB_01265

218. di-trans,poly-cis-decaprenyl-diphosphate:isopentenyl-diphosphate undecaprenylcistransferase (rxn05030_c0), EC 2.5.1.-, 2.5.1.31
   Isopentenyldiphosphate + all trans Decaprenyl diphosphate => PPi + H+ + Bactoprenyl diphosphate  (cytosol)
   Genes: DLBDDB_01265

219. sul00008_c (sul00008_c0)
   L-Lactate + DsrC-disulfide-form => DsrC-L-Cysteine + Pyruvate  (cytosol)
   Genes: DLBDDB_09705 and DLBDDB_09700

220. rxn04132 (rxn04132_c0)
   H2O + 5-Hydroxyisourate => CO2 + H+ + (R)-Allantoin  (cytosol)

221. ATP aminohydrolase (rxn00064_c0), EC 3.5.4.18
   H2O + ATP + H+ => NH3 + ITP  (cytosol)

222. rxn04133 (rxn04133_c0)
   H2O + 5-Hydroxyisourate => CO2 + H+ + Allantoin  (cytosol)

223. RXN-13329 (rxn23589_c0)
   NH3 + Glyoxalate => H2O + Iminoglycine  (cytosol)

224. enterobactin Fe(III) binding (spontaneous) (rxn08502_e0)
   Enterobactin + fe3 <=> Fe-enterochlin  (extracellular)

225. 2C-methyl-D-erythritol 2,4 cyclodiphosphate dehydratase (rxn05293_c0)
   NADH + H+ + 2-C-methyl-D-erythritol2-4-cyclodiphosphate => H2O + NAD + 1-Hydroxy-2-methyl-2-butenyl 4-diphosphate  (cytosol)

226. NCAIR synthetase and NCAIR mutase (rxn05229_c0)
   ATP + H2CO3 + AIR => ADP + Phosphate + H+ + 5'-Phosphoribosyl-4-carboxy-5-aminoimidazole  (cytosol)

227. sulfoethylcysteine synthase (rxn10598_c0)
   NADH + H+ + 2-(sulfomethyl)thiazolidine-4-carboxylic acid => NAD + sulfoethylcysteine  (cytosol)

228. 7,8-didemethyl-8-hydroxy-5-deazariboflavin synthetase (rxn10499_c0)
   H2O + 2 NADP + p-hydroxyphenylpyruvate + 4--1-D-Ribitylamino-5-aminouracil => 7,8-didemethyl-8-hydroxy-5-deazariboflavin + 2 NADPH + NH3 + 2 H+ + Oxalate  (cytosol)

229. alpha-ketosubmerate:CoA ligase (rxn10436_c0)
   Glycerate + Pimeloyl-CoA => 2-oxooctanedioic acid + H2O + Acetyl-CoA  (cytosol)

230. Spermidine acetyltransferase (N8) (rxn09265_c0), EC 2.3.1.57
   Acetyl-CoA + Spermidine => CoA + H+ + N8-Acetylspermidine  (cytosol)
   Genes: DLBDDB_14610

231. Acetyl-CoA:carbon-dioxide ligase (ADP-forming) (rxn06673_c0), EC 6.4.1.2
   Acetyl-CoA + Carboxybiotin-carboxyl-carrier protein => Malonyl-CoA + Holo-[carboxylase]  (cytosol)
   Genes: DLBDDB_20015 and DLBDDB_20015

232. biotin-carboxyl-carrier-protein:carbon-dioxide ligase (ADP-forming) (rxn06672_c0), EC 6.3.4.14
   ATP + H2CO3 + Holo-[carboxylase] => ADP + Phosphate + H+ + Carboxybiotin-carboxyl-carrier protein  (cytosol)
   Genes: DLBDDB_20005 and DLBDDB_20010

233. Acetyl-CoA:maltose O-acetyltransferase (rxn01133_c0), EC 2.3.1.79
   Acetyl-CoA + Maltose => CoA + Acetyl-maltose  (cytosol)
   Genes: DLBDDB_06715 or DLBDDB_11135

234. alpha-ketosubmerate decarboxylase (rxn10437_c0)
   H+ + 2-oxooctanedioic acid => CO2 + 7-oxoheptanoic acid  (cytosol)

235. 2-phospho-L-lactate synthase (rxn10420_c0)
   GTP + L-Lactate => GDP + H+ + 2-phospho-L-lactate  (cytosol)

236. LPPG synthetase (rxn10567_c0)
   2-phospho-L-lactate + GTP => lactyl-(2)-diphospho-(5')-guanosine + PPi  (cytosol)

237. NADH dehydrogenase (menaquinone-8 & 0 protons) (rxn08971_c0), EC 1.6.5.3
   NADH + H+ + Menaquinone 8 => NAD + Menaquinol 8  (cytosol)
   Genes: DLBDDB_06505 or DLBDDB_10450

238. fumarate reductase (rxn08527_c0), EC 1.3.99.1
   Fumarate + Menaquinol 8 <=> Succinate + Menaquinone 8  (cytosol)
   Genes: DLBDDB_04890 and DLBDDB_04895

239. fumarate reductase (rxn08528_c0), EC 1.3.99.1
   Fumarate + 2-Demethylmenaquinol 8 <=> Succinate + 2-Demethylmenaquinone 8  (cytosol)
   Genes: DLBDDB_04890 and DLBDDB_04895

240. quinone reductase (rxn08976_c0), EC 1.6.5.2, 1.6.5.3
   NADH + H+ + 2-Demethylmenaquinone 8 => NAD + 2-Demethylmenaquinol 8  (cytosol)
   Genes: DLBDDB_06505 or DLBDDB_10450

241. dihydroorotic acid (menaquinone-8) (rxn08336_c0), EC 1.3.3.1
   S-Dihydroorotate + Menaquinone 8 => Orotate + Menaquinol 8  (cytosol)
   Genes: DLBDDB_13825